One subsystem of MM130.1 (migp11/consistency-analysis), a genome-scale metabolic model of an organism or community that the file does not name: 5 reactions and 1 gene.

1. D-Ribulose-5-phosphate 3-epimerase, EC 5.1.3.1
   D-Ribulose5-phosphate <=> D-Xylulose5-phosphate  (cytosol)
   Genes: GENE

2. D-Fructose 6-phosphate:D-glyceraldehyde-3-phosphate glycolaldehyde, EC 2.2.1.1
   D-fructose-6-phosphate + Glyceraldehyde3-phosphate <=> D-Erythrose4-phosphate + D-Xylulose5-phosphate  (cytosol)
   Genes: GENE

3. Sedoheptulose-7-phosphate:D-glyceraldehyde-3-phosphate, EC 2.2.1.1
   Glyceraldehyde3-phosphate + Sedoheptulose7-phosphate <=> D-Xylulose5-phosphate + ribose-5-phosphate  (cytosol)
   Genes: GENE

4. Sedoheptulose-7-phosphate:D-glyceraldehyde-3-phosphate, EC 2.2.1.2
   Sedoheptulose7-phosphate + Glyceraldehyde3-phosphate <=> D-Erythrose4-phosphate + D-fructose-6-phosphate  (cytosol)
   Genes: GENE

5. beta-D-Glucose-6-phosphate:NADP+ 1-oxoreductase, EC 1.1.1.49
   NADP + beta-D-Glucose 6-phosphate <=> H+ + 6-phospho-D-glucono-1-5-lactone + NADPH  (cytosol)
   Genes: GENE

Subsystem: Pentose phosphate pathway